Glutamate metabolism in an organism or community that the file does not name
Subsystem of Psychrobacter_sp_A1_bc48_testmultiplegenomes (TheMEMOLab/SalmonMicrobialGenomeAtlas_SMGA), a genome-scale metabolic model of an organism or community that the file does not name. It holds 9 reactions and 12 genes.

1. glutamate racemase (GLUR), EC 5.1.1.3
   D-Glutamate <-> L-glutamate  (cytosol)
   Genes: Psychrobacter_sp._A1_bc48__testmultiplegenomes.RAST.CDS.3044

2. L-Alanine Transaminase (ALATA_L), EC 2.6.1.2
   2-Oxoglutarate + L-alanine <-> L-glutamate + Pyruvate  (cytosol)
   Genes: Psychrobacter_sp._A1_bc48__testmultiplegenomes.RAST.CDS.1229

3. Glutamine Synthetase (GLNS), EC 6.3.1.2
   ATP + L-glutamate + Ammonium -> ADP + L-glutamine + H+ + phosphate  (cytosol)
   Genes: Psychrobacter_sp._A1_bc48__testmultiplegenomes.RAST.CDS.1653

4. glutaminase (GLUN), EC 1.4.1.13, 1.4.7.1, 3.5.1.2
   L-glutamine + H2O -> L-glutamate + Ammonium  (cytosol)
   Genes: Psychrobacter_sp._A1_bc48__testmultiplegenomes.RAST.CDS.2228 or Psychrobacter_sp._A1_bc48__testmultiplegenomes.RAST.CDS.609 or Psychrobacter_sp._A1_bc48__testmultiplegenomes.RAST.CDS.2226

5. glutamate dehydrogenase (NAD) (GLUDxi), EC 1.4.1.2, 1.4.1.3, 1.4.1.4
   L-glutamate + H2O + NAD+ -> 2-Oxoglutarate + H+ + NADH + Ammonium  (cytosol)
   Genes: Psychrobacter_sp._A1_bc48__testmultiplegenomes.RAST.CDS.1701

6. glutamate dehydrogenase (NADP) (GLUDy), EC 1.4.1.13, 1.4.1.3, 1.4.1.4
   L-glutamate + H2O + NADP+ <-> 2-Oxoglutarate + H+ + NADPH + Ammonium  (cytosol)
   Genes: Psychrobacter_sp._A1_bc48__testmultiplegenomes.RAST.CDS.2944 or Psychrobacter_sp._A1_bc48__testmultiplegenomes.RAST.CDS.2943 or Psychrobacter_sp._A1_bc48__testmultiplegenomes.RAST.CDS.2659

7. L-Glutamate:NADP+ oxidoreductase (transaminating) (GLUOX)
   2 L-glutamate + NADP+ <-> 2-Oxoglutarate + L-glutamine + H+ + NADPH  (cytosol)
   Genes: Psychrobacter_sp._A1_bc48__testmultiplegenomes.RAST.CDS.2943 and Psychrobacter_sp._A1_bc48__testmultiplegenomes.RAST.CDS.2944

8. (S)-1-pyrroline-5-carboxylate:NADP+ oxidoreductase (P5CDy)
   1-Pyrroline-5-carboxylate + 2 H2O + NADP+ <-> L-glutamate + H+ + NADPH  (cytosol)
   Genes: Psychrobacter_sp._A1_bc48__testmultiplegenomes.RAST.CDS.2050 or Psychrobacter_sp._A1_bc48__testmultiplegenomes.RAST.CDS.2049

9. 1-pyrroline-5-carboxylate dehydrogenase (PUTA3), EC 1.2.1.88, 1.5.1.12
   L-Glutamate 5-semialdehyde + H2O + NAD+ -> L-glutamate + 2 H+ + NADH  (cytosol)
   Genes: Psychrobacter_sp._A1_bc48__testmultiplegenomes.RAST.CDS.2050 or Psychrobacter_sp._A1_bc48__testmultiplegenomes.RAST.CDS.2049